One subsystem of 1262799.0 (lanl/friendlyNets), a genome-scale metabolic model of Clostridium sp. CAG:354: 28 reactions and 14 genes.
The model file names no subsystems; reactions are grouped by the subsystem or pathway that their identifiers have in BiGG, VMH, KEGG or MetaCyc, so a group may be only a fragment of its pathway.

1. inosine:phosphate alpha-D-ribosyltransferase, EC 2.4.2.1, 2.4.2.15
   Phosphate + Inosine ⇌ HYXN + Ribose 1-phosphate  (cytosol)
   Genes: CDE11156.1

2. Deoxyinosine:orthophosphate ribosyltransferase, EC 2.4.2.1, 2.4.2.4
   Deoxyinosine + Phosphate ⇌ HYXN + deoxyribose-1-phosphate  (cytosol)
   Genes: CDE11156.1

3. Deoxyadenosine:orthophosphate ribosyltransferase, EC 2.4.2.1
   Deoxyadenosine + Phosphate ⇌ Adenine + deoxyribose-1-phosphate  (cytosol)
   Genes: CDE11156.1

4. AMP:diphosphate phospho-D-ribosyltransferase, EC 2.4.2.7, 2.4.2.8
   PRPP + Adenine → PPi + AMP + H+  (cytosol)
   Genes: CDE11026.1

5. Adenosine:phosphate alpha-D-ribosyltransferase, EC 2.4.2.1
   Adenosine + Phosphate ⇌ Adenine + Ribose 1-phosphate  (cytosol)
   Genes: CDE11156.1

6. guanosine:phosphate alpha-D-ribosyltransferase, EC 2.4.2.1, 2.4.2.15
   Guanosine + Phosphate ⇌ Guanine + Ribose 1-phosphate  (cytosol)
   Genes: CDE11156.1

7. Deoxyguanosine:orthophosphate ribosyltransferase, EC 2.4.2.1, 2.4.2.4
   Phosphate + Deoxyguanosine ⇌ Guanine + deoxyribose-1-phosphate  (cytosol)
   Genes: CDE11156.1

8. Guanine aminohydrolase, EC 3.5.4.3
   H2O + H+ + Guanine → NH3 + XAN  (cytosol)
   Genes: CDE10124.1

9. Xanthosine:orthophosphate ribosyltransferase, EC 2.4.2.-, 2.4.2.1
   Xanthosine + Phosphate ⇌ XAN + Ribose 1-phosphate  (cytosol)
   Genes: CDE11156.1

10. 1-(5'-Phosphoribosyl)-5-amino-4-imidazolecarboxamide:pyrophosphate phosphoribosyltransferase, EC 2.4.2.7
   AICAR + PPi + H+ ⇌ PRPP + 5-Amino-4-imidazolecarboxyamide  (cytosol)
   Genes: CDE11026.1

11. XTP pyrophosphohydrolase, EC 3.6.1.-, 3.6.1.19, 3.6.1.66
   XTP + H2O → XMP + PPi + 2 H+  (cytosol)
   Genes: CDE11392.1

12. guanosine-3',5'-bis(diphosphate) 3'-diphosphohydrolase, EC 3.1.7.2
   Guanosine 3',5'-bis(diphosphate) + H2O → GDP + PPi  (cytosol)
   Genes: CDE11406.1

13. Inosine 5'-triphosphate pyrophosphohydrolase, EC 3.6.1.-, 3.6.1.19, 3.6.1.8
   ITP + H2O → IMP + PPi + 2 H+  (cytosol)
   Genes: CDE11392.1

14. ATP:AMP phosphotransferase, EC 2.7.4.3
   ATP + AMP + H+ ⇌ 2 ADP  (cytosol)
   Genes: CDE11140.1

15. 2'-Deoxyguanosine 5'-triphosphate:oxydized-thioredoxin 2'-oxidoreductase, EC 1.17.4.2
   GTP + trdrd → H2O + dGTP + trdox  (cytosol)
   Genes: CDE10155.1 or CDE10396.1

16. dGTP:pyruvate 2-O-phosphotransferase, EC 2.7.1.40
   dGTP + Pyruvate ⇌ dGDP + Phosphoenolpyruvate + H+  (cytosol)
   Genes: CDE09937.1

17. dATP:pyruvate 2-O-phosphotransferase, EC 2.7.1.40
   Pyruvate + dATP ⇌ Phosphoenolpyruvate + H+ + dADP  (cytosol)
   Genes: CDE09937.1

18. ATP:dAMP phosphotransferase, EC 2.7.4.11, 2.7.4.3
   dAMP + ATP + H+ ⇌ ADP + dADP  (cytosol)
   Genes: CDE11140.1

19. ATP:(d)GMP phosphotransferase, EC 2.7.4.12, 2.7.4.8
   dGMP + ATP + H+ ⇌ ADP + dGDP  (cytosol)
   Genes: CDE10092.1

20. dGTP triphosphohydrolase, EC 3.1.5.1
   H2O + dGTP ⇌ Deoxyguanosine + Triphosphate  (cytosol)
   Genes: CDE10952.1

21. ADPribose ribophosphohydrolase, EC 3.6.1.-, 3.6.1.13, 3.6.1.21
   ADPribose + H2O → AMP + 2 H+ + ribose-5-phosphate  (cytosol)
   Genes: CDE10888.1

22. GTP:pyruvate 2-O-phosphotransferase, EC 2.7.1.40
   Pyruvate + GTP → GDP + Phosphoenolpyruvate + H+  (cytosol)
   Genes: CDE09937.1

23. ATP:GTP 3'-diphosphotransferase, EC 2.7.6.5
   ATP + GTP → Guanosine 5'-triphosphate,3'-diphosphate + AMP + 2 H+  (cytosol)
   Genes: CDE10013.1 or CDE11406.1

24. 2'-Deoxyguanosine 5'-diphosphate:oxidized-thioredoxin 2'-oxidoreductase, EC 1.17.4.1
   GDP + trdrd → H2O + dGDP + trdox  (cytosol)
   Genes: CDE10324.1

25. 2'-Deoxyinosine-5'-triphosphate pyrophosphohydrolase, EC 3.6.1.-, 3.6.1.19
   dITP + H2O → dIMP + PPi + 2 H+  (cytosol)
   Genes: CDE11392.1

26. ATP:GMP phosphotransferase, EC 2.7.4.8
   ATP + H+ + GMP ⇌ ADP + GDP  (cytosol)
   Genes: CDE10092.1

27. 2'-Deoxyadenosine 5'-triphosphate:oxydized-thioredoxin 2'-oxidoreductase, EC 1.17.4.2
   ATP + trdrd → H2O + dATP + trdox  (cytosol)
   Genes: CDE10155.1 or CDE10396.1

28. rxn04457
   5-Hydroxy-2-oxo-4-ureido-2,5-dihydro-1H-imidazole-5-carboxylate → (R)-Allantoin + CO2  (cytosol)

Genes: CDE11156.1, CDE11026.1, CDE11392.1, CDE11406.1, CDE11140.1, CDE09937.1, CDE10155.1, CDE10396.1, CDE10952.1, CDE10092.1, CDE10888.1, CDE10013.1, CDE10324.1, CDE10124.1

Subsystem: Purine metabolism